Lysine biosynthesis in Fructilactobacillus fructivorans
Subsystem of Lactobacillus fructivorans KCTC 3543 = DSM 20203 (Tjmoutinho/Lactobacillus), a genome-scale metabolic model of Fructilactobacillus fructivorans. It holds 7 reactions and 4 genes.
The model file names no subsystems; reactions are grouped by the subsystem or pathway that their identifiers have in BiGG, VMH, KEGG or MetaCyc, so a group may be only a fragment of its pathway.

- H2O + N-acetyl-LL-2,6-diaminopimelate <=> Acetate + LL-2,6-Diaminopimelate in the cytosol. N6-Acetyl-LL-2,6-diaminoheptanedioate amidohydrolase (EC 3.5.1.47), encoded by 941770_._4_._peg_._1189.
- LL-2,6-Diaminopimelate <=> meso-2,6-Diaminopimelate in the cytosol. LL-2,6-Diaminoheptanedioate 2-epimerase (EC 5.1.1.7), encoded by 941770_._4_._peg_._1193.
- H+ + meso-2,6-Diaminopimelate <=> CO2 + L-Lysine in the cytosol. meso-2,6-diaminoheptanedioate carboxy-lyase (L-lysine-forming) (EC 4.1.1.20), encoded by 941770_._4_._peg_._1191.
- ATP + meso-2,6-Diaminopimelate + UDP-N-acetylmuramoyl-L-alanyl-D-glutamate => ADP + Phosphate + H+ + UDP-N-acetylmuramoyl-L-alanyl-D-gamma-glutamyl-meso-2-6-diaminopimelate in the cytosol. UDP-N-acetylmuramoyl-L-alanyl-D-glutamate:(L)-meso-2,6-diaminoheptanedioate gamma-ligase (ADP-forming) (EC 6.3.2.13), no gene assigned.
- ATP + Ala-Ala + UDP-N-acetylmuramoyl-L-alanyl-D-gamma-glutamyl-meso-2-6-diaminopimelate => ADP + Phosphate + H+ + UDP-N-acetylmuramoyl-L-alanyl-D-glutamyl-6-carboxy-L-lysyl-D-alanyl- D-alanine in the cytosol. UDP-N-acetylmuramoyl-L-alanyl-D-glutamyl-meso-2,6-diaminoheptanedioate:D-alanyl-D-alanine ligase(ADP-forming) (EC 6.3.2.10, 6.3.2.15), no gene assigned.
- L-2-Amino-6-oxopimelate => H2O + H+ + tetrahydrodipicolinate in the cytosol. rxn03012 (EC 3.5.99.-), no gene assigned.
- H2O + Acetyl-CoA + tetrahydrodipicolinate <=> CoA + L-2-Acetamido-6-oxopimelate in the cytosol. Acetyl-CoA:L-2,3,4,5-tetrahydrodipicolinate N2-acetyltransferase (EC 2.3.1.89), encoded by 941770_._4_._peg_._1190.

Genes: 941770_._4_._peg_._1190, 941770_._4_._peg_._1193, 941770_._4_._peg_._1189, 941770_._4_._peg_._1191